# Metabolic pathways - Burkholderia thailandensis 2002721643 (part 10 of 10)
KEGG pathway bthl01100
Organism: Burkholderia thailandensis 2002721643 (Prokaryotes > Bacteria > Betaproteobacteria > Burkholderia)
Projected from a reference pathway through KEGG orthologs, so not all of it need apply to this organism.

[Further reactions]
* UDP-N-acetylmuramoyl-L-alanyl-gamma-D-glutamyl-L-lysine <=> UDPMurNAc(oyl-L-Ala-D-gamma-Glu-L-Lys-D-Ala-D-Ala). ATP + UDP-N-acetylmuramoyl-L-alanyl-gamma-D-glutamyl-L-lysine + D-Alanyl-D-alanine <=> ADP + Orthophosphate + UDPMurNAc(oyl-L-Ala-D-gamma-Glu-L-Lys-D-Ala-D-Ala) (R04573, EC 6.3.2.10). Catalysed by UDP-N-acetylmuramoyl-tripeptide--D-alanyl-D-alanine ligase: murF.
* UDPMurNAc(oyl-L-Ala-D-gamma-Glu-L-Lys-D-Ala-D-Ala) <=> MurAc(oyl-L-Ala-D-gamma-Glu-L-Lys-D-Ala-D-Ala)-diphospho-undecaprenol. UDPMurNAc(oyl-L-Ala-D-gamma-Glu-L-Lys-D-Ala-D-Ala) + di-trans,poly-cis-Undecaprenyl phosphate <=> UMP + MurAc(oyl-L-Ala-D-gamma-Glu-L-Lys-D-Ala-D-Ala)-diphospho-undecaprenol (R05629, EC 2.7.8.13). Catalysed by phospho-N-acetylmuramoyl-pentapeptide-transferase: mraY.
* MurAc(oyl-L-Ala-D-gamma-Glu-L-Lys-D-Ala-D-Ala)-diphospho-undecaprenol <=> Undecaprenyl-diphospho-N-acetylmuramoyl-(N-acetylglucosamine)-L-alanyl-gamma-D-glutamyl-L-lysyl-D-alanyl-D-alanine. MurAc(oyl-L-Ala-D-gamma-Glu-L-Lys-D-Ala-D-Ala)-diphospho-undecaprenol + UDP-N-acetyl-alpha-D-glucosamine <=> Undecaprenyl-diphospho-N-acetylmuramoyl-(N-acetylglucosamine)-L-alanyl-gamma-D-glutamyl-L-lysyl-D-alanyl-D-alanine + UDP (R05662, EC 2.4.1.227). Catalysed by UDP-N-acetylglucosamine--N-acetylmuramyl-(pentapeptide) pyrophosphoryl-undecaprenol N-acetylglucosamine transferase: murG.
* XTP <=> Xanthosine 5'-phosphate. XTP + H2O <=> Xanthosine 5'-phosphate + Diphosphate (R02720, EC 3.6.1.66). Catalysed by XTP/dITP diphosphohydrolase: rdgB.
* D-Sorbitol <=> L-Sorbose. D-Sorbitol + FAD <=> FADH2 + L-Sorbose (R02925, EC 1.1.99.21). Catalysed by D-sorbitol/glycerol dehydrogenase (acceptor) large subunit: BG87_3204.
* Pantetheine <=> Pantetheine 4'-phosphate. ATP + Pantetheine <=> ADP + Pantetheine 4'-phosphate (R02971, EC 2.7.1.33). Catalysed by type III pantothenate kinase: coaX.
* UDP-N-acetylmuramoyl-L-alanine <=> UDP-N-acetylmuramate. ATP + UDP-N-acetylmuramate + L-Alanine <=> ADP + Orthophosphate + UDP-N-acetylmuramoyl-L-alanine (R03193, EC 6.3.2.8). Catalysed by UDP-N-acetylmuramate--alanine ligase: murC (BG87_1013).
* 4-Trimethylammoniobutanal <=> 4-Trimethylammoniobutanoate. 4-Trimethylammoniobutanal + NAD+ + H2O <=> 4-Trimethylammoniobutanoate + NADH + H+ (R03283, EC 1.2.1.3). Catalysed by aldehyde dehydrogenase (NAD+): BG87_2171, BG87_3021.
* 3-Hydroxyphenylacetate <=> 3,4-Dihydroxyphenylacetate. 3-Hydroxyphenylacetate + Oxygen + NADH + H+ <=> 3,4-Dihydroxyphenylacetate + NAD+ + H2O (R03299, EC 1.14.14.9). Catalysed by flavin reductase (NADH): hpaC.
* 2-Carboxy-2,5-dihydro-5-oxofuran-2-acetate <=> 3-Carboxy-cis,cis-muconate (R03307, EC 5.5.1.2). Catalysed by 3-carboxy-cis,cis-muconate cycloisomerase: pcaB (BG87_5166).
* 3-Carboxy-cis,cis-muconate <=> 3,4-Dihydroxybenzoate. 3,4-Dihydroxybenzoate + Oxygen <=> 3-Carboxy-cis,cis-muconate (R01631, EC 1.13.11.3). Catalysed by protocatechuate 3,4-dioxygenase, alpha subunit: pcaG (BG87_3862); protocatechuate 3,4-dioxygenase, beta subunit: pcaH (BG87_3863).
* 2-Carboxy-2,5-dihydro-5-oxofuran-2-acetate <=> 2-Oxo-2,3-dihydrofuran-5-acetate. 2-Carboxy-2,5-dihydro-5-oxofuran-2-acetate <=> 2-Oxo-2,3-dihydrofuran-5-acetate + CO2 (R03470, EC 4.1.1.44). Catalysed by 4-carboxymuconolactone decarboxylase: BG87_2110, BG87_4202, BG87_5095, pcaC (BG87_5168).
* 2',3'-Cyclic AMP <=> 3'-AMP. 2',3'-Cyclic AMP + H2O <=> 3'-AMP (R03537, EC 3.1.4.16). Catalysed by 2',3'-cyclic-nucleotide 2'-phosphodiesterase / 3'-nucleotidase: BG87_170.
* 3'-AMP <=> Adenosine. 3'-AMP + H2O <=> Adenosine + Orthophosphate (R01562, EC 3.1.3.6). Catalysed by 2',3'-cyclic-nucleotide 2'-phosphodiesterase / 3'-nucleotidase: BG87_170; 5'/3'-nucleotidase: surE.
* 2',3'-Cyclic UMP <=> 3'-UMP. 2',3'-Cyclic UMP + H2O <=> 3'-UMP (R03538, EC 3.1.4.16). Catalysed by 2',3'-cyclic-nucleotide 2'-phosphodiesterase / 3'-nucleotidase: BG87_170.
* 3'-UMP <=> Uridine. 3'-UMP + H2O <=> Uridine + Orthophosphate (R01877, EC 3.1.3.6). Catalysed by 2',3'-cyclic-nucleotide 2'-phosphodiesterase / 3'-nucleotidase: BG87_170; 5'/3'-nucleotidase: surE.
* Cyanate <=> Carbamate. Cyanate + H+ + HCO3- <=> CO2 + Carbamate (R03546, EC 4.2.1.104). Catalysed by cyanate lyase: cynS (BG87_1089).
* Carbamate <=> Carbamoyl phosphate. ATP + Carbamate <=> ADP + Carbamoyl phosphate (R01395, EC 2.7.2.2, 6.3.5.5). Catalysed by carbamate kinase: arcC; carbamoyl-phosphate synthase large subunit: carB; carbamoyl-phosphate synthase small subunit: carA.
* L-Selenocysteine <=> L-Alanine + Hydrogen selenide. L-Selenocysteine + Reduced acceptor <=> Hydrogen selenide + L-Alanine + Acceptor (R03599, EC 4.4.1.16). Catalysed by cysteine desulfurase / selenocysteine lyase: sufS (BG87_1698).
* Hydrogen selenide <=> Selenophosphoric acid. ATP + Hydrogen selenide + H2O <=> AMP + Selenophosphoric acid + Orthophosphate (R03595, EC 2.7.9.3). Catalysed by selenide, water dikinase: selD (BG87_4854).
* Selenophosphoric acid <=> L-Selenocysteinyl-tRNA(Sec). L-Seryl-tRNA(Sec) + Selenophosphoric acid <=> L-Selenocysteinyl-tRNA(Sec) + Orthophosphate (R08219, EC 2.9.1.1). Catalysed by L-seryl-tRNA(Ser) seleniumtransferase: selA (BG87_3458).
* Glutaminyl-tRNA <=> L-Glutamine. ATP + L-Glutamine + tRNA(Gln) <=> AMP + Diphosphate + Glutaminyl-tRNA (R03652, EC 6.1.1.18). Catalysed by glutaminyl-tRNA synthetase: glnS (BG87_2558).
* 5,6-Dihydroxyindole <=> Indole-5,6-quinone. 2 5,6-Dihydroxyindole + Oxygen <=> 2 Indole-5,6-quinone + 2 H2O (R04884, EC 1.14.18.1). Catalysed by tyrosinase: melO.
* Phylloquinone <=> Phylloquinol. Phylloquinone + NADH + H+ <=> Phylloquinol + NAD+ (R03816, EC 1.6.5.2). Catalysed by NAD(P)H dehydrogenase (quinone): wrbA, BG87_772.
* Glutaminyl-tRNA <=> L-Glutamyl-tRNA(Gln). Glutaminyl-tRNA + L-Glutamate + Orthophosphate + ADP <=> L-Glutamyl-tRNA(Gln) + L-Glutamine + ATP + H2O (R03905, EC 6.3.5.7). Catalysed by aspartyl-tRNA(Asn)/glutamyl-tRNA(Gln) amidotransferase subunit A: BG87_1515, gatA (BG87_390); aspartyl-tRNA(Asn)/glutamyl-tRNA(Gln) amidotransferase subunit B: gatB (BG87_389); aspartyl-tRNA(Asn)/glutamyl-tRNA(Gln) amidotransferase subunit C: gatC (BG87_391).
* 2',3'-Cyclic CMP <=> 3'-CMP. 2',3'-Cyclic CMP + H2O <=> 3'-CMP (R03929, EC 3.1.4.16). Catalysed by 2',3'-cyclic-nucleotide 2'-phosphodiesterase / 3'-nucleotidase: BG87_170.
* 3'-CMP <=> Cytidine. 3'-CMP + H2O <=> Cytidine + Orthophosphate (R02370, EC 3.1.3.6). Catalysed by 2',3'-cyclic-nucleotide 2'-phosphodiesterase / 3'-nucleotidase: BG87_170; 5'/3'-nucleotidase: surE.
* 3-Hydroxyisovaleryl-CoA <=> 3-Methylcrotonyl-CoA. 3-Hydroxyisovaleryl-CoA <=> 3-Methylcrotonyl-CoA + H2O (R04137, EC 4.2.1.17). Catalysed by enoyl-CoA hydratase: BG87_987; 3-hydroxyacyl-CoA dehydrogenase / enoyl-CoA hydratase / 3-hydroxybutyryl-CoA epimerase: BG87_481.
* 2-Aminoethylphosphonate <=> Phosphonoacetaldehyde. 2-Aminoethylphosphonate + Pyruvate <=> Phosphonoacetaldehyde + L-Alanine (R04152, EC 2.6.1.37). Catalysed by 2-aminoethylphosphonate-pyruvate transaminase: BG87_4649, phnW (BG87_4792).
* Globoside <=> alpha-D-Galactosyl-(1->4)-beta-D-galactosyl-(1->4)-beta-D-glucosyl-(1<->1)-ceramide. alpha-D-Galactosyl-(1->4)-beta-D-galactosyl-(1->4)-beta-D-glucosyl-(1<->1)-ceramide + N-Acetyl-D-galactosamine <=> Globoside + H2O (R04184, EC 3.2.1.52). Catalysed by hexosaminidase: BG87_92.
* (2S,3S)-3-Hydroxy-2-methylbutanoyl-CoA <=> 2-Methylacetoacetyl-CoA. (2S,3S)-3-Hydroxy-2-methylbutanoyl-CoA + NAD+ <=> 2-Methylacetoacetyl-CoA + NADH + H+ (R04203, EC 1.1.1.35). Catalysed by 3-hydroxyacyl-CoA dehydrogenase / enoyl-CoA hydratase / 3-hydroxybutyryl-CoA epimerase: BG87_481.
* (2S,3S)-3-Hydroxy-2-methylbutanoyl-CoA <=> 2-Methylbut-2-enoyl-CoA. (2S,3S)-3-Hydroxy-2-methylbutanoyl-CoA <=> 2-Methylbut-2-enoyl-CoA + H2O (R04204, EC 4.2.1.17). Catalysed by enoyl-CoA hydratase: BG87_987; 3-hydroxyacyl-CoA dehydrogenase / enoyl-CoA hydratase / 3-hydroxybutyryl-CoA epimerase: BG87_481.
* 2-Methylbut-2-enoyl-CoA <=> (S)-2-Methylbutanoyl-CoA. (S)-2-Methylbutanoyl-CoA + Acceptor <=> 2-Methylbut-2-enoyl-CoA + Reduced acceptor (R03172, EC 1.3.8.7). Catalysed by acyl-CoA dehydrogenase: BG87_11, BG87_2263, BG87_2809, BG87_5416, BG87_5430, BG87_5646.
* O-1-Alk-1-enyl-2-acyl-sn-glycero-3-phosphoethanolamine <=> 1-Alkenyl-2-acylglycerol. O-1-Alk-1-enyl-2-acyl-sn-glycero-3-phosphoethanolamine + H2O <=> 1-Alkenyl-2-acylglycerol + Ethanolamine phosphate (R07381, EC 3.1.4.3). Catalysed by phospholipase C: BG87_1666, BG87_225, BG87_3850, BG87_4382, BG87_5200.
* N-Acetyl-D-galactosaminyl-(N-acetylneuraminyl)-D-galactosyl-D-glucosylceramide <=> GM3. N-Acetyl-D-galactosaminyl-(N-acetylneuraminyl)-D-galactosyl-D-glucosylceramide + H2O <=> GM3 + N-Acetyl-D-galactosamine (R04586, EC 3.2.1.52). Catalysed by hexosaminidase: BG87_92.
* 3-(3-Hydroxyphenyl)propanoic acid <=> 3-(2,3-Dihydroxyphenyl)propanoate. 3-(3-Hydroxyphenyl)propanoic acid + Oxygen + NADH + H+ <=> 3-(2,3-Dihydroxyphenyl)propanoate + H2O + NAD+ (R06786, EC 1.14.13.127). Catalysed by 3-(3-hydroxy-phenyl)propionate hydroxylase: BG87_1284.
* Phenylpropanoate <=> cis-3-(Carboxy-ethyl)-3,5-cyclo-hexadiene-1,2-diol. Phenylpropanoate + Oxygen + NADH + H+ <=> cis-3-(Carboxy-ethyl)-3,5-cyclo-hexadiene-1,2-diol + NAD+ (R06782, EC 1.14.12.19). Catalysed by 3-phenylpropionate/trans-cinnamate dioxygenase ferredoxin reductase component: BG87_4234; 3-phenylpropionate/trans-cinnamate dioxygenase ferredoxin component: BG87_4246.
* 5-Hydroxyindoleacetaldehyde <=> 5-Hydroxyindoleacetate. 5-Hydroxyindoleacetaldehyde + NAD+ + H2O <=> 5-Hydroxyindoleacetate + H+ + NADH (R04903, EC 1.2.1.3). Catalysed by aldehyde dehydrogenase (NAD+): BG87_2171, BG87_3021.
* L-Selenocystathionine <=> Selenohomocysteine. L-Selenocystathionine + H2O <=> Selenohomocysteine + Ammonia + Pyruvate (R04941, EC 4.4.1.13). Catalysed by cysteine-S-conjugate beta-lyase: metC.
* Selenohomocysteine <=> L-Selenomethionine. Selenohomocysteine + 5-Methyltetrahydropteroyltri-L-glutamate <=> L-Selenomethionine + Tetrahydropteroyltri-L-glutamate (R09365, EC 2.1.1.13, 2.1.1.14). Catalysed by 5-methyltetrahydrofolate--homocysteine methyltransferase: BG87_184, metH; 5-methyltetrahydropteroyltriglutamate--homocysteine methyltransferase: metE.
* L-Selenomethionine <=> Methaneselenol. L-Selenomethionine + H2O <=> Methaneselenol + Ammonia + 2-Oxobutanoate (R04770, EC 4.4.1.11). Catalysed by methionine-gamma-lyase: BG87_4227.
* L-Selenomethionine <=> Selenomethionyl-tRNA(Met). ATP + L-Selenomethionine + tRNA(Met) <=> AMP + Diphosphate + Selenomethionyl-tRNA(Met) (R04773, EC 6.1.1.10). Catalysed by methionyl-tRNA synthetase: metG (BG87_3042).
* GA2 <=> Lactosylceramide. GA2 + H2O <=> Lactosylceramide + N-Acetyl-D-galactosamine (R03492, EC 3.2.1.52). Catalysed by hexosaminidase: BG87_92.
* 2',3'-Cyclic GMP <=> Guanosine 3'-phosphate. 2',3'-Cyclic GMP + H2O <=> Guanosine 3'-phosphate (R05135, EC 3.1.4.16). Catalysed by 2',3'-cyclic-nucleotide 2'-phosphodiesterase / 3'-nucleotidase: BG87_170.
* Guanosine 3'-phosphate <=> Guanosine. Guanosine 3'-phosphate + H2O <=> Guanosine + Orthophosphate (R02148, EC 3.1.3.6). Catalysed by 2',3'-cyclic-nucleotide 2'-phosphodiesterase / 3'-nucleotidase: BG87_170; 5'/3'-nucleotidase: surE.
* trans-3-Chloroacrylic acid <=> trans-3-Chloroallyl aldehyde. trans-3-Chloroallyl aldehyde + H2O <=> trans-3-Chloroacrylic acid + 2 H+ (R05237, EC 1.2.1.3). Catalysed by aldehyde dehydrogenase (NAD+): BG87_2171, BG87_3021.
* trans-3-Chloroallyl aldehyde <=> trans-3-Chloro-2-propene-1-ol. trans-3-Chloro-2-propene-1-ol + NAD+ <=> trans-3-Chloroallyl aldehyde + NADH + H+ (R05233, EC 1.1.1.1). Catalysed by S-(hydroxymethyl)glutathione dehydrogenase / alcohol dehydrogenase: BG87_3210; alcohol dehydrogenase, propanol-preferring: adhA, BG87_5585; alcohol dehydrogenase: BG87_2237.
* cis-3-Chloroacrylic acid <=> cis-3-Chloroallyl aldehyde. cis-3-Chloroallyl aldehyde + H2O <=> cis-3-Chloroacrylic acid + 2 H+ (R05238, EC 1.2.1.3). Catalysed by aldehyde dehydrogenase (NAD+): BG87_2171, BG87_3021.
* cis-3-Chloroallyl aldehyde <=> cis-3-Chloro-2-propene-1-ol. cis-3-Chloro-2-propene-1-ol + NAD+ <=> cis-3-Chloroallyl aldehyde + NADH + H+ (R05234, EC 1.1.1.1). Catalysed by S-(hydroxymethyl)glutathione dehydrogenase / alcohol dehydrogenase: BG87_3210; alcohol dehydrogenase, propanol-preferring: adhA, BG87_5585; alcohol dehydrogenase: BG87_2237.
* Chloroacetic acid <=> Chloroacetaldehyde. Chloroacetaldehyde + NAD+ + H2O <=> Chloroacetic acid + NADH + H+ (R05286, EC 1.2.1.3). Catalysed by aldehyde dehydrogenase (NAD+): BG87_2171, BG87_3021.
* Chloroacetic acid <=> Glycolate. Chloroacetic acid + H2O <=> Glycolate + Hydrochloric acid (R05287, EC 3.8.1.2, 3.8.1.3). Catalysed by 2-haloacid dehalogenase: dehII (BG87_1904), dehII (BG87_5632), BG87_959; haloacetate dehalogenase: BG87_234.
* cis-2-Chloro-4-carboxymethylenebut-2-en-1,4-olide <=> 2-Chloromaleylacetate. cis-2-Chloro-4-carboxymethylenebut-2-en-1,4-olide + H2O <=> 2-Chloromaleylacetate (R05511, EC 3.1.1.45). Catalysed by carboxymethylenebutenolidase: BG87_3357, BG87_723.
* Biuret <=> Urea-1-carboxylate. Biuret + H2O <=> Urea-1-carboxylate + Ammonia (R05563, EC 3.5.1.84). Catalysed by biuret amidohydrolase: BG87_5593.
* D-Arabitol <=> D-Xylulose. D-Arabitol + NAD+ <=> D-Xylulose + NADH + H+ (R05604, EC 1.1.1.11). Catalysed by D-arabinitol 4-dehydrogenase: BG87_3193.
* D-Galactarate <=> 5-Dehydro-4-deoxy-D-glucarate. D-Galactarate <=> 5-Dehydro-4-deoxy-D-glucarate + H2O (R05608, EC 4.2.1.42). Catalysed by galactarate dehydratase: garD (BG87_349).
* Cobalt-precorrin 3 <=> Cobalt-precorrin 4. Cobalt-precorrin 3 + S-Adenosyl-L-methionine <=> Cobalt-precorrin 4 + S-Adenosyl-L-homocysteine (R05809, EC 2.1.1.131). Catalysed by cobalt-precorrin 5A hydrolase / cobalt-factor III methyltransferase / precorrin-3B C17-methyltransferase: cobJ.
* L-Allothreonine <=> Glycine. L-Allothreonine <=> Glycine + Acetaldehyde (R06171, EC 4.1.2.48). Catalysed by threonine aldolase: BG87_4887.
* (R,R)-Tartaric acid <=> 2-Hydroxy-3-oxosuccinate. (R,R)-Tartaric acid + NAD+ <=> 2-Hydroxy-3-oxosuccinate + NADH + H+ (R06180, EC 1.1.1.93). Catalysed by tartrate dehydrogenase/decarboxylase / D-malate dehydrogenase: BG87_5131.
* 15(S)-HPETE <=> Arachidonate. Arachidonate + Oxygen <=> 15(S)-HPETE (R01593, EC 1.13.11.33). Catalysed by arachidonate 15-lipoxygenase: lox (BG87_2254).
* 2-Fluorobenzoate <=> 2-Fluorocyclohexadiene-cis,cis-1,2-diol-1-carboxylate. 2-Fluorobenzoate + NADH + H+ + Oxygen <=> 2-Fluorocyclohexadiene-cis,cis-1,2-diol-1-carboxylate + NAD+ (R08100, EC 1.14.12.10). Catalysed by benzoate/toluate 1,2-dioxygenase subunit alpha: benA; benzoate/toluate 1,2-dioxygenase subunit beta: benB; benzoate/toluate 1,2-dioxygenase reductase component: benC.
* 3-Fluorobenzoate <=> 5-Fluorocyclohexadiene-cis,cis-1,2-diol-1-carboxylate. 3-Fluorobenzoate + NADH + H+ + Oxygen <=> 5-Fluorocyclohexadiene-cis,cis-1,2-diol-1-carboxylate + NAD+ (R08109, EC 1.14.12.10). Catalysed by benzoate/toluate 1,2-dioxygenase subunit alpha: benA; benzoate/toluate 1,2-dioxygenase subunit beta: benB; benzoate/toluate 1,2-dioxygenase reductase component: benC.
* 5-Fluorocyclohexadiene-cis,cis-1,2-diol-1-carboxylate <=> 4-Fluorocatechol. 5-Fluorocyclohexadiene-cis,cis-1,2-diol-1-carboxylate + NAD+ <=> 4-Fluorocatechol + NADH + CO2 + H+ (R08112, EC 1.3.1.25). Catalysed by dihydroxycyclohexadiene carboxylate dehydrogenase: BG87_5596.
* 4-Fluorocatechol <=> 3-Fluoro-cis,cis-muconate. 4-Fluorocatechol + Oxygen <=> 3-Fluoro-cis,cis-muconate (R08115, EC 1.13.11.1). Catalysed by catechol 1,2-dioxygenase: catA.
* 3-Fluoro-cis,cis-muconate <=> 4-Fluoromuconolactone (R08116, EC 5.5.1.1). Catalysed by muconate cycloisomerase: BG87_5610.
* 4-Fluoromuconolactone <=> 2-Maleylacetate. 4-Fluoromuconolactone + H2O <=> 2-Maleylacetate + Hydrofluoric acid (R08121, EC 3.1.1.45). Catalysed by carboxymethylenebutenolidase: BG87_3357, BG87_723.
* 4-Fluorobenzoate <=> 4-Fluorocyclohexadiene-cis,cis-1,2-diol-1-carboxylate. 4-Fluorobenzoate + NADH + H+ + Oxygen <=> 4-Fluorocyclohexadiene-cis,cis-1,2-diol-1-carboxylate + NAD+ (R08110, EC 1.14.12.10). Catalysed by benzoate/toluate 1,2-dioxygenase subunit alpha: benA; benzoate/toluate 1,2-dioxygenase subunit beta: benB; benzoate/toluate 1,2-dioxygenase reductase component: benC.
* 4-Fluorocyclohexadiene-cis,cis-1,2-diol-1-carboxylate <=> 4-Fluorocatechol. 4-Fluorocyclohexadiene-cis,cis-1,2-diol-1-carboxylate + NAD+ <=> 4-Fluorocatechol + NADH + CO2 + H+ (R08113, EC 1.3.1.25). Catalysed by dihydroxycyclohexadiene carboxylate dehydrogenase: BG87_5596.
* FADH2 <=> FAD. FADH2 + NAD+ <=> FAD + NADH + H+ (R09748, EC 1.5.1.36). Catalysed by flavin reductase (NADH): hpaC.
* Reduced riboflavin <=> Riboflavin. Reduced riboflavin + NAD+ <=> Riboflavin + NADH + H+ (R09750, EC 1.5.1.36). Catalysed by flavin reductase (NADH): hpaC.
* 1D-chiro-Inositol <=> 1-Keto-D-chiro-inositol. 1D-chiro-Inositol + NAD+ <=> 1-Keto-D-chiro-inositol + NADH + H+ (R09951, EC 1.1.1.369). Catalysed by myo-inositol 2-dehydrogenase / D-chiro-inositol 1-dehydrogenase: BG87_2534, iolG.
* scyllo-Inositol <=> 2,4,6/3,5-Pentahydroxycyclohexanone. scyllo-Inositol + NADP+ <=> 2,4,6/3,5-Pentahydroxycyclohexanone + NADPH + H+ (R09954, EC 1.1.1.-). Catalysed by scyllo-inositol 2-dehydrogenase (NADP+): BG87_2410.
* Linamarin <=> Acetone cyanohydrin. Linamarin + H2O <=> Acetone cyanohydrin + beta-D-Glucose (R10040, EC 3.2.1.21). Catalysed by beta-glucosidase: BG87_3467.
* 2-Dehydro-3-deoxy-L-fuconate <=> 2,4-Diketo-3-deoxy-L-fuconate. 2-Dehydro-3-deoxy-L-fuconate + NAD+ <=> 2,4-Diketo-3-deoxy-L-fuconate + NADH + H+ (R10690, EC 1.1.1.434). Catalysed by 2-dehydro-3-deoxy-L-fuconate 4-dehydrogenase: BG87_4347.
* Propan-2-ol <=> Acetone. Propan-2-ol + NAD+ <=> Acetone + NADH + H+ (R10703, EC 1.1.1.-). Catalysed by alcohol dehydrogenase: BG87_4308.
* L-Allothreonine <=> L-2-Amino-3-oxobutanoic acid. L-Allothreonine + NADP+ <=> L-2-Amino-3-oxobutanoic acid + NADPH + H+ (R10851, EC 1.1.1.381). Catalysed by 3-hydroxy acid dehydrogenase / malonic semialdehyde reductase: BG87_1266.
* (S)-2-Aminobutanoate <=> 2-Oxobutanoate. (S)-2-Aminobutanoate + 2-Oxoglutarate <=> 2-Oxobutanoate + L-Glutamate (R10991, EC 2.6.1.42). Catalysed by branched-chain amino acid aminotransferase: ilvE.
* (S)-2-Aminobutanoate <=> gamma-L-Glutamyl-L-2-aminobutyrate. ATP + L-Glutamate + (S)-2-Aminobutanoate <=> ADP + Orthophosphate + gamma-L-Glutamyl-L-2-aminobutyrate (R10993, EC 6.3.2.2). Catalysed by glutamate---cysteine ligase: gshA.
* gamma-L-Glutamyl-L-2-aminobutyrate <=> Ophthalmate. ATP + gamma-L-Glutamyl-L-2-aminobutyrate + Glycine <=> ADP + Orthophosphate + Ophthalmate (R10994, EC 6.3.2.3). Catalysed by glutathione synthase: gshB.
* H. pylori KDO2-lipid IVA <=> Stearoyl-KDO2-lipid IVA. Octadecanoyl-[acyl-carrier protein] + H. pylori KDO2-lipid IVA <=> Stearoyl-KDO2-lipid IVA + Acyl-carrier protein (R12193, EC 2.3.1.-). Catalysed by Kdo2-lipid IVA lauroyltransferase/acyltransferase: BG87_366.
* Acyl-[acyl-carrier protein] <=> Acyl phosphate. Acyl-[acyl-carrier protein] + Orthophosphate <=> Acyl phosphate + Acyl-carrier protein (R12240, EC 2.3.1.274). Catalysed by phosphate acyltransferase: plsX (BG87_1614).
* Daidzin <=> Daidzein. Daidzin + H2O <=> Daidzein + beta-D-Glucose (R13051, EC 3.2.1.21). Catalysed by beta-glucosidase: BG87_3467.
* beta-L-Fucopyranose <=> L-Fucono-1,5-lactone. beta-L-Fucopyranose + NADP+ <=> L-Fucono-1,5-lactone + NADPH + H+ (R13105, EC 1.1.1.435). Catalysed by L-fucose dehydrogenase: BG87_4345.
* Acyl-[acyl-carrier protein] + Malonyl-[acyl-carrier protein] <=> 3-Oxoacyl-[acyl-carrier protein] + CO2 + Acyl-carrier protein (R02768, EC 2.3.1.179). Catalysed by 3-oxoacyl-[acyl-carrier-protein] synthase II: fabF.

[Other genes on the map]
* BG87_4362: cytochrome C and Quinol oxidase polypeptide I family protein [K00404; EC 7.1.1.9]
* BG87_4363: cytochrome c family protein [K00405]
* petA (BG87_909): ubiquinol-cytochrome c reductase, iron-sulfur subunit [K00411; EC 7.1.1.8]
* BG87_910: hypothetical protein [K00412]
* BG87_911: cytochrome C1 family protein [K00413]
* BG87_2210: cyd operon protein YbgT [K00424; EC 7.1.1.7]
* BG87_90: cyd operon protein YbgT [K00424; EC 7.1.1.7]
* BG87_3120: fatty acid desaturase family protein [K00507; EC 1.14.19.1]
* BG87_5403: fatty acid desaturase family protein [K00507; EC 1.14.19.1]
* BG87_5406: fatty acid desaturase family protein [K00507; EC 1.14.19.1]
* BG87_4052: HAD ATPase, P-type, IC family protein [K01535; EC 7.1.2.1]
* BG87_5548: F-type H+-transporting ATPase subunit a [K02108]
* atpB (BG87_573): F-type H+-transporting ATPase subunit a [K02108]
* BG87_5550: F-type H+-transporting ATPase subunit b [K02109]
* atpF (BG87_575): F-type H+-transporting ATPase subunit b [K02109]
* atpE (BG87_5549): F-type H+-transporting ATPase subunit c [K02110]
* atpE (BG87_574): F-type H+-transporting ATPase subunit c [K02110]
* atpA (BG87_5551): ATP synthase F1, alpha subunit [K02111; EC 7.1.2.2, 7.2.2.1]
* atpA (BG87_577): ATP synthase F1, alpha subunit [K02111; EC 7.1.2.2, 7.2.2.1]
* atpD (BG87_5544): ATP synthase F1, beta subunit [K02112; EC 7.1.2.2, 7.2.2.1]
* atpD (BG87_579): ATP synthase F1, beta subunit [K02112; EC 7.1.2.2, 7.2.2.1]
* atpH (BG87_576): F-type H+-transporting ATPase subunit delta [K02113]
* BG87_5545: F-type H+-transporting ATPase subunit epsilon [K02114]
* atpC (BG87_580): F-type H+-transporting ATPase subunit epsilon [K02114]
* BG87_5552: F-type H+-transporting ATPase subunit gamma [K02115]
* atpG (BG87_578): F-type H+-transporting ATPase subunit gamma [K02115]
* BG87_115: cytochrome c oxidase assembly protein subunit 11 [K02258]
* ctaD (BG87_116): cytochrome c oxidase, subunit I [K02274; EC 7.1.1.9]
* BG87_2774: cytochrome C and Quinol oxidase polypeptide I family protein [K02274; EC 7.1.1.9]
* coxB (BG87_117): cytochrome c oxidase, subunit II [K02275; EC 7.1.1.9]
* BG87_2076: cytochrome C oxidase subunit II, periplasmic domain protein [K02275; EC 7.1.1.9]
* BG87_2775: cytochrome C oxidase subunit II, periplasmic domain protein [K02275; EC 7.1.1.9]
* BG87_113: cytochrome c oxidase subunit III family protein [K02276; EC 7.1.1.9]
* cyoC (BG87_1690): cytochrome o ubiquinol oxidase subunit III [K02299]
* cyoC (BG87_5606): cytochrome o ubiquinol oxidase subunit III [K02299]
* cyoD (BG87_1689): cytochrome o ubiquinol oxidase subunit IV [K02300]
* cyoD (BG87_5607): cytochrome o ubiquinol oxidase subunit IV [K02300]
* waaC (BG87_1386): lipopolysaccharide heptosyltransferase I [K02841; EC 2.4.99.23]
* waaC (BG87_1473): lipopolysaccharide heptosyltransferase I [K02841; EC 2.4.99.23]
* waaF (BG87_3238): lipopolysaccharide heptosyltransferase II [K02843; EC 2.4.99.24]
* rfaQ (BG87_2904): putative lipopolysaccharide heptosyltransferase III [K02849; EC 2.4.99.25]
* BG87_1006: penicillin binding transpeptidase domain protein [K03587; EC 3.4.16.4]
* BG87_3937: penicillin binding transpeptidase domain protein [K03587; EC 3.4.16.4]
* mtgA (BG87_1064): monofunctional biosynthetic peptidoglycan transglycosylase [K03814; EC 2.4.99.28]
* BG87_3355: FAD dependent oxidoreductase family protein [K03885; EC 1.6.5.9]
* BG87_1991: penicillin-binding, 1A family protein [K05366; EC 2.4.99.28, 3.4.16.4]
* BG87_4886: penicillin-binding, 1A family protein [K05366; EC 2.4.99.28, 3.4.16.4]
* BG87_5068: penicillin binding transpeptidase domain protein [K05366; EC 2.4.99.28, 3.4.16.4]
* BG87_858: penicillin-binding, 1A family protein [K05366; EC 2.4.99.28, 3.4.16.4]
* pbpC (BG87_4327): penicillin-binding protein 1C [K05367; EC 2.4.99.28]
* mrdA (BG87_395): penicillin-binding protein 2 [K05515; EC 3.4.16.4]
* BG87_162: D-alanyl-D-alanine carboxypeptidase family protein [K07258; EC 3.4.16.4]
* dacB (BG87_3224): D-alanyl-D-alanine carboxypeptidase/D-alanyl-D-alanine-endopeptidase [K07259; EC 3.4.16.4, 3.4.21.-]
* BG87_3071: cytochrome c family protein [K08738]
* BG87_5583: cytochrome c family protein [K08738]
* PH_c-552 (BG87_739): cytochrome c [K08738]
* BG87_2317: FAD-NAD(P)-binding family protein [K10531; EC 1.14.13.195, 1.14.13.196]
* BG87_4671: metallo-beta-lactamase superfamily protein [K20257; EC 3.1.2.32]
* BG87_1710: 2-(all-trans-polyprenyl)phenol 6-hydroxylase (prephenate) accessory factor UbiT [K24843]

[Modules complete in this genome]
* Valine/isoleucine biosynthesis, pyruvate => valine / 2-oxobutanoate => isoleucine (M00019)
* Serine biosynthesis, glycerate-3P => serine (M00020)
* Shikimate pathway, phosphoenolpyruvate + erythrose-4P => chorismate (M00022)
* Tryptophan biosynthesis, chorismate => tryptophan (M00023)
* Phenylalanine biosynthesis, chorismate => phenylpyruvate => phenylalanine (M00024)
* Tetrahydrofolate biosynthesis, GTP => THF (M00126)
* Histidine biosynthesis, PRPP => histidine (M00026)
* Ornithine biosynthesis, glutamate => ornithine (M00028)
* De novo purine biosynthesis, PRPP + glutamine => IMP (M00048)
* Adenine ribonucleotide biosynthesis, IMP => ADP,ATP (M00049)
* Guanine ribonucleotide biosynthesis, IMP => GDP,GTP (M00050)
* Pyrimidine ribonucleotide biosynthesis, UMP => UDP/UTP,CDP/CTP (M00052)
* Deoxyribonucleotide biosynthesis, ADP/GDP/CDP/UDP => dATP/dGTP/dCTP/dUTP (M00053)
* Leucine degradation, leucine => acetoacetate + acetyl-CoA (M00036)
* beta-Oxidation, acyl-CoA synthesis (M00086)
* CMP-KDO biosynthesis, ribulose-5P => CMP-KDO (M00063)
* ADP-LDmanHep biosynthesis, sedoheptulose-7P => ADP-LDmanHep (M00064)
* Cytochrome bd ubiquinol oxidase (M00153)
* Tyrosine degradation, tyrosine => homogentisate (M00044)
* Histidine degradation, histidine => N-formiminoglutamate => glutamate (M00045)
* NADH:quinone oxidoreductase, prokaryotes (M00144)
* Succinate dehydrogenase, prokaryotes (M00149)
* Citrate cycle, first carbon oxidation, oxaloacetate => 2-oxoglutarate (M00010)
* Citrate cycle, second carbon oxidation, 2-oxoglutarate => oxaloacetate (M00011)
* Glyoxylate cycle (M00012)
* Glycolysis, core module involving three-carbon compounds (M00002)
* Gluconeogenesis, oxaloacetate => fructose-6P (M00003)
* Pentose phosphate pathway (Pentose phosphate cycle) (M00004)
* PRPP biosynthesis, ribose-5P => PRPP (M00005)
* Pentose phosphate pathway, oxidative phase, glucose-6P => ribulose-5P (M00006)
* Glycolysis (Embden-Meyerhof pathway), glucose => pyruvate (M00001)
* NAD biosynthesis, aspartate => quinolinate => NAD (M00115)
* Ubiquinone biosynthesis, prokaryotes, chorismate (+ polyprenyl-PP) => ubiquinol (M00117)
* Glutathione biosynthesis, glutamate => glutathione (M00118)
* Pantothenate biosynthesis, valine/L-aspartate => pantothenate (M00119)
* Pentose phosphate pathway, non-oxidative phase, fructose-6P => ribose-5P (M00007)
* Entner-Doudoroff pathway, glucose-6P => glyceraldehyde-3P + pyruvate (M00008)
* Citrate cycle (TCA cycle, Krebs cycle) (M00009)
* Proline biosynthesis, glutamate => proline (M00015)
* Lysine biosynthesis, succinyl-DAP pathway, aspartate => lysine (M00016)
* Threonine biosynthesis, aspartate => homoserine => threonine (M00018)
* Coenzyme A biosynthesis, pantothenate => CoA (M00120)
* Heme biosynthesis, plants and bacteria, glutamate => heme (M00121)
* Cobalamin biosynthesis, cobyrinate a,c-diamide => cobalamin (M00122)
* Biotin biosynthesis, pimeloyl-ACP/CoA => biotin (M00123)
* Acylglycerol degradation (M00098)
* Assimilatory sulfate reduction, sulfate => H2S (M00176)
* Homoprotocatechuate degradation, homoprotocatechuate => 2-oxohept-3-enedioate (M00533)
* Cytochrome bc1 complex respiratory unit (M00151)
* Cytochrome c oxidase, prokaryotes (M00155)
* UDP-Glc biosynthesis, Glc => UDP-Glc (M00549)
* Galactonate degradation, De Ley-Doudoroff pathway, galactonate => glycerate-3P (M00552)
* Betaine biosynthesis, choline => betaine (M00555)
* Glycine cleavage system (M00621)
* Cytochrome o ubiquinol oxidase (M00417)
* Assimilatory nitrate reduction, nitrate => ammonia (M00531)
* Dissimilatory nitrate reduction, nitrate => ammonia (M00530)
* Benzoate degradation, benzoate => catechol / methylbenzoate => methylcatechol (M00551)
* Anthranilate degradation, anthranilate => catechol (M00637)
* Catechol ortho-cleavage, catechol => 3-oxoadipate (M00568)
* Isoleucine biosynthesis, threonine => 2-oxobutanoate => isoleucine (M00570)
* F-type ATPase, prokaryotes and chloroplasts (M00157)
* Phosphate acetyltransferase-acetate kinase pathway, acetyl-CoA => acetate (M00579)
* Leucine biosynthesis, 2-oxoisovalerate => 2-oxoisocaproate (M00432)
* Fatty acid biosynthesis, initiation (M00082)
* Fatty acid biosynthesis, elongation (M00083)
* CAM (Crassulacean acid metabolism), dark (M00168)
* Pyruvate oxidation, pyruvate => acetyl-CoA (M00307)
* beta-Oxidation (M00087)
* Phosphatidylcholine (PC) biosynthesis, PE => PC (M00091)
* Phosphatidylethanolamine (PE) biosynthesis, PA => PS => PE (M00093)
* Arginine biosynthesis, ornithine => arginine (M00844)
* dTDP-L-Rha biosynthesis, Glc-1P => dTDP-L-Rha (M00793)
* Glycogen biosynthesis, glucose-1P => glycogen/starch (M00854)
* Arginine succinyltransferase pathway, arginine => glutamate (M00879)
* Lipoic acid biosynthesis, plants and bacteria, octanoyl-ACP => dihydrolipoyl-E2/H (M00881)
* Molybdenum cofactor biosynthesis, GTP => molybdenum cofactor (M00880)
* Pyrimidine deoxyribonucleotide biosynthesis, UDP => dTTP (M00938)
* Betaine degradation, bacteria, betaine => pyruvate (M00975)
* Hydroxyproline degradation, trans-4-hydroxy-L-proline => 2-oxoglutarate (M00948)
* Proline degradation, proline => glutamate (M00970)
* Guanine ribonucleotide degradation, GMP => Urate (M00959)
* UDP-GlcNAc biosynthesis, prokaryotes, Fru-6P => UDP-GlcNAc (M00909)
* Adenine ribonucleotide degradation, AMP => Urate (M00958)
* Thiamine salvage pathway, HMP/HET => TMP (M00899)
* Ubiquinone biosynthesis, O2-independent, prokaryotes, chorismate (+ polyprenyl-PP) => ubiquinol (M00989)
* UDP-MurNAc biosynthesis, Fru-6P => UDP-MurNAc (M00995)
* PreQ1 biosynthesis, GTP => 7-Aminomethyl-7-deazaguanine (M00988)
* GDP-D-Rha4N biosynthesis, Fru-6P => GDP-D-Rha4N (M01006)
* UDP-MurNAc biosynthesis, anhMurNAc => UDP-MurNAc (M00996)
* Methylcitrate cycle (M00982)
* GDP-Man biosynthesis, Fru-6P => GDP-Man (M01000)
* GDP-6-deoxy-Tal biosynthesis, GDP-Man => GDP-6-deoxy-Tal (M01019)

[Related pathways]
* Glycolysis / Gluconeogenesis; Citrate cycle (TCA cycle); Pentose phosphate pathway; Pentose and glucuronate interconversions; Fructose and mannose metabolism; Galactose metabolism; Ascorbate and aldarate metabolism; Fatty acid biosynthesis; Fatty acid degradation; Steroid biosynthesis; Ubiquinone and other terpenoid-quinone biosynthesis; Oxidative phosphorylation; Arginine biosynthesis; Purine metabolism; Pyrimidine metabolism; Alanine, aspartate and glutamate metabolism; Glycine, serine and threonine metabolism; Monobactam biosynthesis; Cysteine and methionine metabolism; Valine, leucine and isoleucine degradation; Valine, leucine and isoleucine biosynthesis; Lysine biosynthesis; Lysine degradation; Penicillin and cephalosporin biosynthesis; Arginine and proline metabolism; Carbapenem biosynthesis; Histidine metabolism; Tyrosine metabolism; Phenylalanine metabolism; Chlorocyclohexane and chlorobenzene degradation; Benzoate degradation; Fluorobenzoate degradation; Tryptophan metabolism; Phenylalanine, tyrosine and tryptophan biosynthesis; Novobiocin biosynthesis; Phenazine biosynthesis; beta-Alanine metabolism; Taurine and hypotaurine metabolism; Phosphonate and phosphinate metabolism; Selenocompound metabolism; Cyanoamino acid metabolism; D-Amino acid metabolism; Glutathione metabolism; Starch and sucrose metabolism; Other glycan degradation; Amino sugar and nucleotide sugar metabolism; Streptomycin biosynthesis; Polyketide sugar unit biosynthesis; Acarbose and validamycin biosynthesis; Lipopolysaccharide biosynthesis; O-Antigen nucleotide sugar biosynthesis; Exopolysaccharide biosynthesis; Peptidoglycan biosynthesis; Teichoic acid biosynthesis; Glycerolipid metabolism; Inositol phosphate metabolism; Glycerophospholipid metabolism; alpha-Linolenic acid metabolism; Sphingolipid metabolism; Pyruvate metabolism; Dioxin degradation; Xylene degradation; Toluene degradation; Chloroalkane and chloroalkene degradation; Naphthalene degradation; Aminobenzoate degradation; Glyoxylate and dicarboxylate metabolism; Nitrotoluene degradation; Propanoate metabolism; Styrene degradation; Butanoate metabolism; C5-Branched dibasic acid metabolism; One carbon pool by folate; Methane metabolism; Carbon fixation by Calvin cycle; Other carbon fixation pathways; Thiamine metabolism; Riboflavin metabolism; Vitamin B6 metabolism; Nicotinate and nicotinamide metabolism; Pantothenate and CoA biosynthesis; Biotin metabolism; Lipoic acid metabolism; Folate biosynthesis; Atrazine degradation; Porphyrin metabolism; Terpenoid backbone biosynthesis; Limonene degradation; Carotenoid biosynthesis; Pinene, camphor and geraniol degradation; Sesquiterpenoid and triterpenoid biosynthesis; Nitrogen metabolism; Sulfur metabolism; Caprolactam degradation; Degradation of flavonoids; Biosynthesis of various other secondary metabolites; Biosynthesis of various antibiotics; Biosynthesis of various plant secondary metabolites; Biosynthesis of unsaturated fatty acids; Biosynthesis of siderophore group nonribosomal peptides
